AGORA 1.03 Acinetobacter calcoaceticus PHEA-2: genome-scale metabolic model of Acinetobacter calcoaceticus PHEA-2
AGORA reconstructs the metabolism of human gut microbes semi-automatically (Magnusdottir et al. 2017, PMID 27893703).

The model has 1586 reactions, 1325 metabolites and 1020 genes. Metabolites by compartment: cytosol 1156, extracellular space 169.

Subsystems (reactions, genes):
- Transport, extracellular: 198, 129
- Glycerophospholipid metabolism: 184, 24
- Exchange/demand reaction: 181, 105
- Fatty acid synthesis: 147, 32
- Nucleotide interconversion: 64, 38
- Arginine and proline metabolism: 36, 46
- Valine, leucine, and isoleucine metabolism: 35, 48
- Cell wall biosynthesis: 35, 23
- Folate metabolism: 31, 23
- Lipopolysaccharide biosynthesis: 30, 13
- Glycolysis/gluconeogenesis: 29, 39
- Citric acid cycle: 25, 29
- Methionine and cysteine metabolism: 25, 29
- NAD metabolism: 23, 19
- Glycine, serine, alanine, and threonine metabolism: 22, 33
- Pyruvate metabolism: 19, 29
- Phenylalanine metabolism: 19, 27
- Ubiquinone and other terpenoid-quinone biosynthesis: 18, 16
- Peptide metabolism: 18, 6
- Histidine metabolism: 18, 26
- Reactions with no subsystem: 18, 38
- Pentose phosphate pathway: 17, 17
- Vitamin B12 metabolism: 16, 7
- Tryptophan metabolism: 15, 19
- Vitamin B2 metabolism: 15, 16
- Tyrosine metabolism: 14, 12
- Butanoate metabolism: 14, 32
- Vitamin B6 metabolism: 14, 13
- Purine catabolism: 14, 13
- Propanoate metabolism: 13, 21
- Glyoxylate and dicarboxylate metabolism: 13, 22
- Lysine metabolism: 12, 10
- Purine synthesis: 12, 13
- Thiamine metabolism: 12, 8
- Alanine and aspartate metabolism: 12, 18
- Terpenoid backbone biosynthesis: 12, 8
- Benzoate degradation: 11, 17
- CoA synthesis: 11, 9
- Glutamate metabolism: 11, 12
- Pyrimidine synthesis: 11, 19
- Pyrimidine catabolism: 11, 9
- Aminosugar metabolism: 10, 11
- Fatty acid oxidation: 9, 12
- Sulfur metabolism: 9, 17
- Heme synthesis: 9, 8
- Urea cycle: 8, 8
- Biotin metabolism: 8, 10
- Glutathione metabolism: 7, 11
- Nitrogen metabolism: 7, 6
- beta-Alanine metabolism: 6, 12
- Pentose and glucuronate interconversions: 6, 8
- Unassigned: 6, 15
- Ascorbate and aldarate metabolism: 5, 4
- Fructose and mannose metabolism: 5, 6
- Cholesterol metabolism: 4, 3
- Naphthalene degradation: 4, 4
- Others: 4, 8
- Vitamin A metabolism: 3, 6
- Oxidative phosphorylation: 3, 5
- Galactose metabolism: 3, 4
- Tetrahydrobiopterin metabolism: 3, 3
- Nucleotide salvage pathway: 3, 2
- Starch and sucrose metabolism: 3, 3
- Inositol phosphate metabolism: 3, 1
- ROS detoxification: 3, 8
- Polycyclic aromatic hydrocarbon degradation: 2, 2
- Aminobenzoate degradation: 2, 2
- Methane metabolism: 2, 1
- Nucleotide sugar metabolism: 2, 0
- tRNA Charging: 2, 3
- Miscellaneous: 2, 6
- Bile acid synthesis: 2, 6
- Phosphonate and phosphinate metabolism: 1, 1
- C5-Branched dibasic acid metabolism: 1, 1
- Biosynthesis of siderophore group nonribosomal peptides: 1, 1
- Aminophosphonate metabolism: 1, 1
- CoA catabolism: 1, 1
- Selenoamino acid metabolism: 1, 1

Biomass reaction biomass259: 0.0030965 10-Formyltetrahydrofolate + 0.0030965 2-Demethylmenaquinone 8 + 0.0030965 5-Methyltetrahydrofolate + 0.0030965 acyl carrier protein + 0.025011 Peptidoglycan polymer (n subunits) + 0.0030965 Adenosylcobalamin + 0.42793 L-alanine + 0.0030965 S-Adenosyl-L-methionine + 0.2467 L-argininium(1+) + 0.20083 L-asparagine + 0.20083 L-aspartate(1-) + 40.1102 ATP + 0.0030965 calcium(2+) + 0.0030965 Chloride + 0.010648 cardiolipin (tetraoctadecanoyl, n-C18:0) + 0.010648 cardiolipin (14-methyl-hexadecanoyl, anteiso-C17) + 0.010648 cardiolipin (15-methyl-hexadecanoyl, iso-C17) + 0.0030965 Coenzyme A + 0.0030965 Co2+ + 0.025011 core oligosaccharide lipid A + 0.084104 CTP + 0.0030965 Cu2+ + 0.076146 L-cysteine + 0.019604 dATP + 0.012441 dCTP + 0.012441 dGTP + DNA replication + 0.019604 dTTP + 0.0030965 Flavin adenine dinucleotide oxidized + 0.0030965 Fe2+ + 0.0030965 Fe3+ + 0.21909 L-glutamine + 0.21909 L-glutamate(1-) + 0.50987 Glycine + 0.0030965 Reduced glutathione + 0.13541 GTP + 35.5403 Water + 0.079264 L-histidine + 0.2418 L-isoleucine + 0.0030965 potassium + 0.37539 L-leucine + 0.28544 L-lysinium(1+) + 0.1278 L-methionine + 0.0030965 magnesium + 0.0030965 Mn2+ + 0.0030965 Menaquinone 8 + 0.0030965 Nicotinamide adenine dinucleotide + 0.0030965 Nicotinamide adenine dinucleotide phosphate + 0.010648 phosphatidylethanolamine (dioctadecanoyl, n-C18:0) + 0.010648 Phosphatidylethanolamine (14-methyl-hexadecanoyl, anteiso-C17) + 0.010648 Phosphatidylethanolamine (15-methyl-hexadecanoyl, iso-C17) + 0.010648 Phosphatidylglycerol (dioctadecanoyl, n-C18:0) + 0.010648 Phosphatidylglycerol (14-methyl-hexadecanoyl, anteiso-C17) + 0.010648 Phosphatidylglycerol (15-methyl-hexadecanoyl, iso-C17) + 0.15452 L-phenylalanine + 0.0030965 Protoheme + 0.18435 L-proline + Protein biosynthesis + 0.0030965 Putrescine + 0.0030965 Pyridoxal 5-phosphate + 0.0030965 Ubiquinone-8 + 0.0030965 Riboflavin + RNA transcription + 0.17946 L-serine + 0.0030965 Siroheme + 0.0030965 sulfate + 0.0030965 Spermidine + 0.0030965 5,6,7,8-Tetrahydrofolate + 0.0030965 Thiamine diphosphate + 0.21107 L-threonine + 0.047202 L-tryptophan + 0.12068 L-tyrosine + 0.025011 Undecaprenyl diphosphate + 0.090832 UTP + 0.35223 L-valine + 0.0030965 Zinc => 0.025011 Peptidoglycan polymer (n-1 subunits) + 40 ADP + 0.0030965 apoprotein + Produced biomass + 0.0030965 Cobinamide + 0.0030965 5,6-Dimethylbenzimidazole + 40 proton + 39.9969 hydrogenphosphate + 0.48461 Diphosphate